AGORA2 Blautia nov ERR1022302: Nucleotide salvage pathway
Organism: Blautia nov ERR1022302
4 reactions and 3 genes.

reaction | equation | compartment | EC | gene rule | PMID
Adenine Phosphoribosyltransferase | Adenine + 5-Phospho-alpha-D-ribose 1-diphosphate -> AMP + Diphosphate | cytosol | 2.4.2.7, 2.4.2.8 | ERR1022302.contigs.RAST.CDS.1428 | -
Guanine Phosphoribosyltransferase | Guanine + 5-Phospho-alpha-D-ribose 1-diphosphate -> GMP + Diphosphate | cytosol | 2.4.2.22, 2.4.2.7, 2.4.2.8 | ERR1022302.contigs.RAST.CDS.102 | -
Hypoxanthine Phosphoribosyltransferase (Hypoxanthine) | Hypoxanthine + 5-Phospho-alpha-D-ribose 1-diphosphate -> IMP + Diphosphate | cytosol | 2.4.2.8 | ERR1022302.contigs.RAST.CDS.102 | -
uracil phosphoribosyltransferase | 5-Phospho-alpha-D-ribose 1-diphosphate + uracil -> Diphosphate + UMP | cytosol | 2.4.2.9 | ERR1022302.contigs.RAST.CDS.407 and unknown gene | -